One subsystem of Delftia acidovorans SPH-1 (cgj-tang/MAMBO_MCMC_run), a genome-scale metabolic model of Delftia acidovorans: 76 reactions and 159 genes.
The model file names no subsystems; reactions are grouped by the subsystem or pathway that their identifiers have in BiGG, VMH, KEGG or MetaCyc, so a group may be only a fragment of its pathway.

1. N-Acetyl-D-glucosamine transport via PEP:Pyr PTS, EC 2.7.1.69
   N-acetyl-D-glucosamine [extracellular] + Phosphoenolpyruvate [cytosol] → N-acetyl-D-glucosamine 6-phosphate(2-) [cytosol] + pyruvate [cytosol]
   Genes: Unknown and Unknown and Unknown and (g.1274.peg.3316 or g.1274.peg.1695)

2. Adenosylcobalamin transport via ABC system
   Adenosylcobalamin [extracellular] + ATP [cytosol] + H2O [cytosol] → Adenosylcobalamin [cytosol] + ADP [cytosol] + H+ [cytosol] + phosphate [cytosol]
   Genes: (g.1274.peg.5236 or g.1274.peg.2469) and (g.1274.peg.2773 or g.1274.peg.5856 or g.1274.peg.3722) and Unknown

3. AMP transport in/out via proton symport
   AMP [extracellular] + H+ [extracellular] ⇌ AMP [cytosol] + H+ [cytosol]

4. arbutin transport via PEP:Pyr PTS
   Arbutin [extracellular] + Phosphoenolpyruvate [cytosol] → Arbutin 6-phosphate [cytosol] + pyruvate [cytosol]
   Genes: Unknown and Unknown and (g.1274.peg.3316 or g.1274.peg.1695) and Unknown and Unknown

5. L-arabinose transport via ABC system, EC 3.6.3.17
   L-arabinose [extracellular] + ATP [cytosol] + H2O [cytosol] → ADP [cytosol] + L-arabinose [cytosol] + H+ [cytosol] + phosphate [cytosol]
   Genes: Unknown and Unknown and g.1274.peg.4430

6. L-asparagine reversible transport via proton symport
   L-asparagine [extracellular] + H+ [extracellular] ⇌ L-asparagine [cytosol] + H+ [cytosol]

7. Arsenate transport via permease
   arsenate [extracellular] ⇌ arsenate [cytosol]
   Genes: g.1274.peg.3491

8. L-aspartate transport via ABC system, EC 3.6.3.21
   L-aspartate(1-) [extracellular] + ATP [cytosol] + H2O [cytosol] → ADP [cytosol] + L-aspartate(1-) [cytosol] + H+ [cytosol] + phosphate [cytosol]
   Genes: g.1274.peg.636 and g.1274.peg.508 and g.1274.peg.261 and (g.1274.peg.3831 or g.1274.peg.871 or g.1274.peg.5741 or g.1274.peg.2144 or g.1274.peg.2940 or g.1274.peg.5250)

9. Cob(II)alamin transport via ABC system
   ATP [cytosol] + Cob(II)alamin [extracellular] + H2O [cytosol] → ADP [cytosol] + Cob(II)alamin [cytosol] + H+ [cytosol] + phosphate [cytosol]
   Genes: Unknown and (g.1274.peg.2773 or g.1274.peg.5856 or g.1274.peg.3722) and (g.1274.peg.2469 or g.1274.peg.5236)

10. cadmium transport out via ABC system, EC 3.6.3.3, 3.6.3.46
   ATP [cytosol] + Cadmium [cytosol] + H2O [cytosol] → ADP [cytosol] + Cadmium [extracellular] + H+ [cytosol] + phosphate [cytosol]
   Genes: g.1274.peg.594 or g.1274.peg.2547 or g.1274.peg.4185 or g.1274.peg.3914

11. cobalt transport in/out via permease (no H+)
   Co2+ [cytosol] ⇌ Co2+ [extracellular]
   Genes: g.1274.peg.2697 or g.1274.peg.6102 or g.1274.peg.3841 or g.1274.peg.3957

12. cytosine transport in via proton symport
   cytosine [extracellular] + H+ [extracellular] → cytosine [cytosol] + H+ [cytosol]
   Genes: g.1274.peg.2249 or g.1274.peg.280

13. D-alanine transport via proton symport, EC 2.7.1.107
   D-alanine [extracellular] + H+ [extracellular] ⇌ D-alanine [cytosol] + H+ [cytosol]
   Genes: g.1274.peg.3541 or (Unknown and g.1274.peg.3541)

14. iron (II) transport via ABC system
   ATP [cytosol] + Fe2+ [extracellular] + H2O [cytosol] → ADP [cytosol] + Fe2+ [cytosol] + H+ [cytosol] + phosphate [cytosol]
   Genes: g.1274.peg.1356

15. iron (III) transport via ABC system, EC 3.6.3.30
   ATP [cytosol] + Fe3+ [extracellular] + H2O [cytosol] → ADP [cytosol] + Fe3+ [cytosol] + H+ [cytosol] + phosphate [cytosol]
   Genes: Unknown

16. D-fructose transport via PEP:Pyr PTS
   D-Fructose [extracellular] + Phosphoenolpyruvate [cytosol] → D-Fructose 1-phosphate [cytosol] + pyruvate [cytosol]
   Genes: Unknown and g.1274.peg.1072 and Unknown and (g.1274.peg.3316 or g.1274.peg.1695) and g.1274.peg.1072

17. D-galactonate transport via proton symport, reversible
   D-Galactonate [extracellular] + H+ [extracellular] ⇌ D-Galactonate [cytosol] + H+ [cytosol]
   Genes: g.1274.peg.6084

18. Galactitol transport via PEP:Pyr PTS
   galactitol [extracellular] + Phosphoenolpyruvate [cytosol] → Galactitol 1-phosphate [cytosol] + pyruvate [cytosol]
   Genes: Unknown and Unknown and (g.1274.peg.1695 or g.1274.peg.3316) and Unknown and Unknown

19. D-glucosamine transport via PEP:Pyr PTS
   D-Glucosamine [extracellular] + Phosphoenolpyruvate [cytosol] → D-Glucosamine 6-phosphate [cytosol] + pyruvate [cytosol]
   Genes: Unknown and (g.1274.peg.1695 or g.1274.peg.3316)

20. D-gluconate transport via proton symport, reversible
   D-gluconate [extracellular] + H+ [extracellular] ⇌ D-gluconate [cytosol] + H+ [cytosol]

21. D-glucose transport via ABC system, EC 3.6.3.17
   ATP [cytosol] + D-glucose [extracellular] + H2O [cytosol] → ADP [cytosol] + D-glucose [cytosol] + H+ [cytosol] + phosphate [cytosol]
   Genes: Unknown and g.1274.peg.4430 and Unknown

22. D-glucose transport via PEP:Pyr PTS
   D-glucose [extracellular] + Phosphoenolpyruvate [cytosol] → D-Glucose 6-phosphate [cytosol] + pyruvate [cytosol]
   Genes: Unknown and Unknown and Unknown and (g.1274.peg.1695 or g.1274.peg.3316) and Unknown

23. L-glutamine transport via ABC system, EC 3.6.3.21
   ATP [cytosol] + L-glutamine [extracellular] + H2O [cytosol] → ADP [cytosol] + L-glutamine [cytosol] + H+ [cytosol] + phosphate [cytosol]
   Genes: g.1274.peg.3312 and g.1274.peg.3115 and g.1274.peg.3972

24. L-glutamate transport via ABC system, EC 3.6.3.21
   ATP [cytosol] + L-glutamate(1-) [extracellular] + H2O [cytosol] → ADP [cytosol] + L-glutamate(1-) [cytosol] + H+ [cytosol] + phosphate [cytosol]
   Genes: g.1274.peg.636 and g.1274.peg.508 and g.1274.peg.261 and (g.1274.peg.3831 or g.1274.peg.871 or g.1274.peg.5741 or g.1274.peg.2144 or g.1274.peg.5250 or g.1274.peg.2940)

25. L-glutamate transport via proton symport, reversible
   L-glutamate(1-) [extracellular] + H+ [extracellular] ⇌ L-glutamate(1-) [cytosol] + H+ [cytosol]

26. Glycine betaine transport via ABC system
   ATP [cytosol] + glycine betaine [extracellular] + H2O [cytosol] → ADP [cytosol] + glycine betaine [cytosol] + H+ [cytosol] + phosphate [cytosol]
   Genes: g.1274.peg.1285

27. sn-Glycerol 3-phosphate transport via ABC system, EC 3.6.3.20
   ATP [cytosol] + Glycerol 3-phosphate [extracellular] + H2O [cytosol] → ADP [cytosol] + Glycerol 3-phosphate [cytosol] + H+ [cytosol] + phosphate [cytosol]
   Genes: g.1274.peg.700 or g.1274.peg.5836 or g.1274.peg.832 or g.1274.peg.5662 or g.1274.peg.4282 or g.1274.peg.1 or g.1274.peg.5754 or g.1274.peg.5898 or g.1274.peg.907 or g.1274.peg.521

28. Gly-Cys ABC transporter
   ATP [cytosol] + Gly-Cys [extracellular] + H2O [cytosol] → ADP [cytosol] + Gly-Cys [cytosol] + H+ [cytosol] + phosphate [cytosol]
   Genes: g.1274.peg.5937 or g.1274.peg.2950 or g.1274.peg.5274 or g.1274.peg.5591 or g.1274.peg.5415

29. Glycyl-L-tyrosine transport via ABC system
   ATP [cytosol] + Glycyl-L-tyrosine [extracellular] + H2O [cytosol] → ADP [cytosol] + Glycyl-L-tyrosine [cytosol] + H+ [cytosol] + phosphate [cytosol]
   Genes: g.1274.peg.5937 or g.1274.peg.5274 or g.1274.peg.2950 or g.1274.peg.5591 or g.1274.peg.5415

30. Heme transport via ABC system, EC 3.6.3.41
   ATP [cytosol] + H2O [cytosol] + Protoheme [extracellular] → ADP [cytosol] + H+ [cytosol] + Protoheme [cytosol] + phosphate [cytosol]

31. hexanesulfonate transport via ABC system
   ATP [cytosol] + H2O [cytosol] + hexanesulfonate [extracellular] → ADP [cytosol] + H+ [cytosol] + hexanesulfonate [cytosol] + phosphate [cytosol]
   Genes: (g.1274.peg.5884 or g.1274.peg.3969 or g.1274.peg.4165 or g.1274.peg.3520 or g.1274.peg.5681) and (g.1274.peg.963 or g.1274.peg.4724) and (g.1274.peg.5664 or g.1274.peg.5883 or g.1274.peg.3384)

32. L-histidine transport via ABC system, EC 3.6.3.21
   ATP [cytosol] + H2O [cytosol] + L-histidine [extracellular] → ADP [cytosol] + H+ [cytosol] + L-histidine [cytosol] + phosphate [cytosol]
   Genes: g.1274.peg.68

33. hydroxyphenylacetate transport in via proton symporter
   4-hydroxyphenylacetate [extracellular] + H+ [extracellular] ⇌ 4-hydroxyphenylacetate [cytosol] + H+ [cytosol]

34. L-isoleucine transport via ABC system
   ATP [cytosol] + H2O [cytosol] + L-isoleucine [extracellular] → ADP [cytosol] + H+ [cytosol] + L-isoleucine [cytosol] + phosphate [cytosol]
   Genes: g.1274.peg.2875 or g.1274.peg.2902 or g.1274.peg.4737 or g.1274.peg.4740 or g.1274.peg.5911 or g.1274.peg.460 or g.1274.peg.5736 or g.1274.peg.4891 or g.1274.peg.3982 or g.1274.peg.3060 or g.1274.peg.1246 or g.1274.peg.1849 or g.1274.peg.1345 or g.1274.peg.2325 or g.1274.peg.2041 or g.1274.peg.3783 or g.1274.peg.1536 or g.1274.peg.705 or g.1274.peg.1973 or g.1274.peg.3788 or g.1274.peg.2432 or g.1274.peg.4853 or g.1274.peg.4827 or g.1274.peg.2764 or g.1274.peg.5044 or g.1274.peg.2225 or g.1274.peg.1016 or g.1274.peg.676 or g.1274.peg.4431 or g.1274.peg.3334 or g.1274.peg.4021 or g.1274.peg.1118 or g.1274.peg.3216 or g.1274.peg.1792 or g.1274.peg.2598 or g.1274.peg.4625 or g.1274.peg.4255 or g.1274.peg.2016 or g.1274.peg.70 or g.1274.peg.2861 or g.1274.peg.1123 or g.1274.peg.2915 or g.1274.peg.2269 or g.1274.peg.5651 or g.1274.peg.1601 or g.1274.peg.4020 or g.1274.peg.2126 or g.1274.peg.573 or g.1274.peg.3708 or g.1274.peg.5410 or g.1274.peg.3896 or g.1274.peg.4292 or g.1274.peg.4986

35. L-isoleucine reversible transport via proton symport
   H+ [extracellular] + L-isoleucine [extracellular] ⇌ H+ [cytosol] + L-isoleucine [cytosol]
   Genes: g.1274.peg.4507

36. Indole-3-acetate transport in via proton symport reversible
   H+ [extracellular] + indole-3-acetate [extracellular] ⇌ H+ [cytosol] + indole-3-acetate [cytosol]

37. L-cysteate transport via ABC system
   L-cysteate(1-) [extracellular] + ATP [cytosol] + H2O [cytosol] → L-cysteate(1-) [cytosol] + ADP [cytosol] + H+ [cytosol] + phosphate [cytosol]
   Genes: (g.1274.peg.5883 or g.1274.peg.5664 or g.1274.peg.3384) and (g.1274.peg.4165 or g.1274.peg.3520 or g.1274.peg.5681 or g.1274.peg.5884 or g.1274.peg.3969) and (g.1274.peg.4724 or g.1274.peg.963)

38. L-leucine transport via ABC system
   ATP [cytosol] + H2O [cytosol] + L-leucine [extracellular] → ADP [cytosol] + H+ [cytosol] + L-leucine [cytosol] + phosphate [cytosol]
   Genes: g.1274.peg.2902 or g.1274.peg.2875 or g.1274.peg.4737 or g.1274.peg.5911 or g.1274.peg.4740 or g.1274.peg.460 or g.1274.peg.5736 or g.1274.peg.4891 or g.1274.peg.3060 or g.1274.peg.3982 or g.1274.peg.1246 or g.1274.peg.1849 or g.1274.peg.2325 or g.1274.peg.1345 or g.1274.peg.3783 or g.1274.peg.2041 or g.1274.peg.705 or g.1274.peg.1536 or g.1274.peg.3788 or g.1274.peg.2432 or g.1274.peg.1973 or g.1274.peg.3334 or g.1274.peg.4431 or g.1274.peg.676 or g.1274.peg.2225 or g.1274.peg.1016 or g.1274.peg.4853 or g.1274.peg.2764 or g.1274.peg.5044 or g.1274.peg.4827 or g.1274.peg.70 or g.1274.peg.2861 or g.1274.peg.4625 or g.1274.peg.4255 or g.1274.peg.2016 or g.1274.peg.1792 or g.1274.peg.3216 or g.1274.peg.2598 or g.1274.peg.4021 or g.1274.peg.1118 or g.1274.peg.4292 or g.1274.peg.4986 or g.1274.peg.5410 or g.1274.peg.3896 or g.1274.peg.3708 or g.1274.peg.573 or g.1274.peg.4020 or g.1274.peg.2126 or g.1274.peg.5651 or g.1274.peg.1601 or g.1274.peg.2269 or g.1274.peg.2915 or g.1274.peg.1123 or g.1274.peg.2108

39. L-leucine reversible transport via proton symport
   H+ [extracellular] + L-leucine [extracellular] ⇌ H+ [cytosol] + L-leucine [cytosol]
   Genes: g.1274.peg.4507

40. maltose transport via ABC system, EC 3.6.3.19
   ATP [cytosol] + H2O [cytosol] + Maltose [extracellular] → ADP [cytosol] + H+ [cytosol] + Maltose [cytosol] + phosphate [cytosol]
   Genes: Unknown and g.1274.peg.4430 and Unknown

41. maltose transport via PEP:Pyr PTS
   Maltose [extracellular] + Phosphoenolpyruvate [cytosol] → Maltose 6-phosphate [cytosol] + pyruvate [cytosol]
   Genes: Unknown and (g.1274.peg.1695 or g.1274.peg.3316) and Unknown and Unknown

42. D-mannose transport via PEP:Pyr PTS
   D-Mannose [extracellular] + Phosphoenolpyruvate [cytosol] → D-Mannose 6-phosphate [cytosol] + pyruvate [cytosol]
   Genes: Unknown and Unknown and (g.1274.peg.3316 or g.1274.peg.1695) and Unknown and Unknown

43. D-methionine transport via ABC system
   ATP [cytosol] + H2O [cytosol] + D-Methionine [extracellular] → ADP [cytosol] + H+ [cytosol] + D-Methionine [cytosol] + phosphate [cytosol]
   Genes: Unknown and (g.1274.peg.333 or g.1274.peg.2199 or g.1274.peg.2973 or g.1274.peg.4987 or g.1274.peg.75 or g.1274.peg.4389 or g.1274.peg.613 or g.1274.peg.5474) and (g.1274.peg.5708 or g.1274.peg.141 or g.1274.peg.2276 or g.1274.peg.4769)

44. L-methionine S-oxide transport via ABC system
   ATP [cytosol] + H2O [cytosol] + L-Methionine Sulfoxide [extracellular] → ADP [cytosol] + H+ [cytosol] + L-Methionine Sulfoxide [cytosol] + phosphate [cytosol]
   Genes: Unknown and (g.1274.peg.5474 or g.1274.peg.613 or g.1274.peg.4389 or g.1274.peg.75 or g.1274.peg.2199 or g.1274.peg.333 or g.1274.peg.2973 or g.1274.peg.4987) and (g.1274.peg.5708 or g.1274.peg.141 or g.1274.peg.2276 or g.1274.peg.4769)

45. L-methionine R-oxide transport via ABC system
   ATP [cytosol] + H2O [cytosol] + L-methionine-R-sulfoxide [extracellular] → ADP [cytosol] + H+ [cytosol] + L-methionine-R-sulfoxide [cytosol] + phosphate [cytosol]
   Genes: (g.1274.peg.5708 or g.1274.peg.2276 or g.1274.peg.141 or g.1274.peg.4769) and (g.1274.peg.5474 or g.1274.peg.4389 or g.1274.peg.613 or g.1274.peg.75 or g.1274.peg.333 or g.1274.peg.2199 or g.1274.peg.2973 or g.1274.peg.4987) and Unknown

46. L-methionine transport via ABC system
   ATP [cytosol] + H2O [cytosol] + L-methionine [extracellular] → ADP [cytosol] + H+ [cytosol] + L-methionine [cytosol] + phosphate [cytosol]
   Genes: (g.1274.peg.4769 or g.1274.peg.141 or g.1274.peg.2276 or g.1274.peg.5708) and Unknown and (g.1274.peg.5474 or g.1274.peg.613 or g.1274.peg.4389 or g.1274.peg.75 or g.1274.peg.2973 or g.1274.peg.4987 or g.1274.peg.2199 or g.1274.peg.333)

47. mannitol transport via PEP:Pyr PTS
   D-Mannitol [extracellular] + Phosphoenolpyruvate [cytosol] → D-Mannitol 1-phosphate [cytosol] + pyruvate [cytosol]
   Genes: Unknown and (g.1274.peg.1695 or g.1274.peg.3316) and Unknown and Unknown and Unknown

48. manganese transport in via proton symport
   H+ [extracellular] + Mn2+ [extracellular] → H+ [cytosol] + Mn2+ [cytosol]
   Genes: g.1274.peg.5286

49. MOPS transport via ABC system
   ATP [cytosol] + H2O [cytosol] + 3-(n-Morpholino)Propanesulfonic Acid [extracellular] → ADP [cytosol] + H+ [cytosol] + 3-(n-Morpholino)Propanesulfonic Acid [cytosol] + phosphate [cytosol]
   Genes: (g.1274.peg.3384 or g.1274.peg.5664 or g.1274.peg.5883) and (g.1274.peg.4165 or g.1274.peg.5681 or g.1274.peg.3520 or g.1274.peg.3969 or g.1274.peg.5884) and (g.1274.peg.963 or g.1274.peg.4724)

50. methanesulfonate transport via ABC system (periplasm)
   ATP [cytosol] + H2O [cytosol] + methanesulfonate [extracellular] → ADP [cytosol] + H+ [cytosol] + methanesulfonate [cytosol] + phosphate [cytosol]
   Genes: (g.1274.peg.963 or g.1274.peg.4724) and (g.1274.peg.3520 or g.1274.peg.5681 or g.1274.peg.4165 or g.1274.peg.5884 or g.1274.peg.3969) and (g.1274.peg.3384 or g.1274.peg.5883 or g.1274.peg.5664)

51. phenylacetate transport in via proton symporter
   H+ [extracellular] + phenylacetate [extracellular] ⇌ H+ [cytosol] + phenylacetate [cytosol]

52. L-phenylalanine reversible transport via proton symport
   H+ [extracellular] + L-phenylalanine [extracellular] ⇌ H+ [cytosol] + L-phenylalanine [cytosol]
   Genes: g.1274.peg.4419 and g.1274.peg.1587

53. phosphate transport via ABC system, EC 3.6.3.27
   ATP [cytosol] + H2O [cytosol] + phosphate [extracellular] → ADP [cytosol] + H+ [cytosol] + 2 phosphate [cytosol]
   Genes: g.1274.peg.4645 and g.1274.peg.4815 and g.1274.peg.4556 and g.1274.peg.4707

54. propionate transporter, irreversible
   propionate [cytosol] → propionate [extracellular]

55. L-proline transport via ABC system
   ATP [cytosol] + H2O [cytosol] + L-proline [extracellular] → ADP [cytosol] + H+ [cytosol] + phosphate [cytosol] + L-proline [cytosol]
   Genes: g.1274.peg.1285

56. D-ribose transport via ABC system, EC 3.6.3.17
   ATP [cytosol] + H2O [cytosol] + D-ribose [extracellular] → ADP [cytosol] + H+ [cytosol] + phosphate [cytosol] + D-ribose [cytosol]
   Genes: Unknown and Unknown and (g.1274.peg.5112 or g.1274.peg.4553) and (g.1274.peg.5706 or g.1274.peg.5229 or g.1274.peg.4695 or g.1274.peg.2505)

57. salicin transport via PEP:Pyr PTS
   Phosphoenolpyruvate [cytosol] + Salicin [extracellular] → pyruvate [cytosol] + Salicin 6-phosphate [cytosol]
   Genes: Unknown and (g.1274.peg.1695 or g.1274.peg.3316) and Unknown and Unknown and Unknown

58. L-serine reversible transport via proton symport
   H+ [extracellular] + L-serine [extracellular] ⇌ H+ [cytosol] + L-serine [cytosol]
   Genes: g.1274.peg.3541

59. sulfate transport in via proton symport
   H+ [extracellular] + sulfate [extracellular] ⇌ H+ [cytosol] + sulfate [cytosol]
   Genes: g.1274.peg.5187

60. sucrose transport via PEP:Pyr PTS, EC 2.7.1.69
   Phosphoenolpyruvate [cytosol] + Sucrose [extracellular] → pyruvate [cytosol] + Sucrose 6-phosphate [cytosol]
   Genes: (g.1274.peg.1695 or g.1274.peg.3316) and Unknown and Unknown and Unknown

61. sulfate transport via ABC system, EC 3.6.3.25
   ATP [cytosol] + H2O [cytosol] + sulfate [extracellular] → ADP [cytosol] + H+ [cytosol] + phosphate [cytosol] + sulfate [cytosol]
   Genes: g.1274.peg.4583 and (g.1274.peg.4166 or g.1274.peg.4421) and g.1274.peg.4704 and g.1274.peg.4822

62. taurine transport via ABC system, EC 3.6.3.36
   ATP [cytosol] + H2O [cytosol] + Taurine [extracellular] → ADP [cytosol] + H+ [cytosol] + phosphate [cytosol] + Taurine [cytosol]
   Genes: ((g.1274.peg.3384 or g.1274.peg.5883 or g.1274.peg.5664) and (g.1274.peg.5884 or g.1274.peg.3969 or g.1274.peg.4165 or g.1274.peg.3520 or g.1274.peg.5681) and (g.1274.peg.963 or g.1274.peg.4724)) or g.1274.peg.5942 or g.1274.peg.4646 or g.1274.peg.3173

63. L-threonine reversible transport via proton symport
   H+ [extracellular] + L-threonine [extracellular] ⇌ H+ [cytosol] + L-threonine [cytosol]

64. trehalose transport via PEP:Pyr PTS, EC 2.7.1.69
   Phosphoenolpyruvate [cytosol] + Trehalose [extracellular] → pyruvate [cytosol] + alpha,alpha-Trehalose 6-phosphate [cytosol]
   Genes: (g.1274.peg.3316 or g.1274.peg.1695) and Unknown and Unknown and Unknown

65. L-tryptophan reversible transport via proton symport
   H+ [extracellular] + L-tryptophan [extracellular] ⇌ H+ [cytosol] + L-tryptophan [cytosol]
   Genes: g.1274.peg.4419

66. thiosulfate transport via ABC system, EC 3.6.3.25
   ATP [cytosol] + H2O [cytosol] + thiosulfate(2-) [extracellular] → ADP [cytosol] + H+ [cytosol] + phosphate [cytosol] + thiosulfate(2-) [cytosol]
   Genes: g.1274.peg.4166 or g.1274.peg.4421 or g.1274.peg.4822

67. L-tyrosine reversible transport via proton symport
   H+ [extracellular] + L-tyrosine [extracellular] ⇌ H+ [cytosol] + L-tyrosine [cytosol]
   Genes: g.1274.peg.4419

68. uracil transport in via proton symport
   H+ [extracellular] + uracil [extracellular] → H+ [cytosol] + uracil [cytosol]
   Genes: g.1274.peg.2249 or g.1274.peg.280

69. L-valine transport via ABC system
   ATP [cytosol] + H2O [cytosol] + L-valine [extracellular] → ADP [cytosol] + H+ [cytosol] + phosphate [cytosol] + L-valine [cytosol]
   Genes: g.1274.peg.1849 or g.1274.peg.1246 or g.1274.peg.460 or g.1274.peg.4891 or g.1274.peg.5736 or g.1274.peg.3982 or g.1274.peg.3060 or g.1274.peg.2875 or g.1274.peg.2902 or g.1274.peg.4737 or g.1274.peg.4740 or g.1274.peg.5911 or g.1274.peg.1345 or g.1274.peg.2325 or g.1274.peg.2041 or g.1274.peg.3783 or g.1274.peg.705 or g.1274.peg.1536 or g.1274.peg.3788 or g.1274.peg.2432 or g.1274.peg.1973 or g.1274.peg.3334 or g.1274.peg.4431 or g.1274.peg.676 or g.1274.peg.2225 or g.1274.peg.1016 or g.1274.peg.4853 or g.1274.peg.5044 or g.1274.peg.2764 or g.1274.peg.4827 or g.1274.peg.1792 or g.1274.peg.3216 or g.1274.peg.2598 or g.1274.peg.4021 or g.1274.peg.1118 or g.1274.peg.70 or g.1274.peg.2861 or g.1274.peg.4625 or g.1274.peg.4255 or g.1274.peg.2016 or g.1274.peg.5410 or g.1274.peg.3896 or g.1274.peg.4986 or g.1274.peg.4292 or g.1274.peg.4020 or g.1274.peg.2126 or g.1274.peg.573 or g.1274.peg.3708 or g.1274.peg.2269 or g.1274.peg.1601 or g.1274.peg.5651 or g.1274.peg.1123 or g.1274.peg.2915

70. L-valine reversible transport via proton symport
   H+ [extracellular] + L-valine [extracellular] ⇌ H+ [cytosol] + L-valine [cytosol]
   Genes: g.1274.peg.4507

71. xanthine transport in via proton symport
   H+ [extracellular] + Xanthine [extracellular] → H+ [cytosol] + Xanthine [cytosol]
   Genes: g.1274.peg.1164 or g.1274.peg.662 or g.1274.peg.4280 or g.1274.peg.1888

72. Zinc transport out via antiport
   H+ [extracellular] + potassium [extracellular] + Zinc [cytosol] ⇌ H+ [cytosol] + potassium [cytosol] + Zinc [extracellular]
   Genes: g.1274.peg.3921 or g.1274.peg.4076 or g.1274.peg.1283

73. Copper transport via ABC system, EC 3.6.3.4
   ATP [cytosol] + Cu2+ [extracellular] + H2O [cytosol] → ADP [cytosol] + Cu2+ [cytosol] + H+ [cytosol] + phosphate [cytosol]
   Genes: g.1274.peg.2547 or g.1274.peg.594 or g.1274.peg.4185 or g.1274.peg.3914

74. Copper export via ATPase, EC 3.6.3, 3.6.3.4
   ATP [cytosol] + Cu2+ [cytosol] + H2O [cytosol] → ADP [cytosol] + Cu2+ [extracellular] + H+ [cytosol] + phosphate [cytosol]
   Genes: g.1274.peg.3914 or g.1274.peg.4185 or g.1274.peg.594 or g.1274.peg.2547

75. magnesium transport via ABC system, EC 3.6.3.2
   ATP [cytosol] + H2O [cytosol] + magnesium [extracellular] → ADP [cytosol] + H+ [cytosol] + magnesium [cytosol] + phosphate [cytosol]
   Genes: Unknown

76. magnesium transport in/out via permease (no H+)
   magnesium [cytosol] ⇌ magnesium [extracellular]
   Genes: g.1274.peg.6102 or g.1274.peg.2697 or g.1274.peg.3957 or g.1274.peg.3841

Subsystem: Transport